Chloroalkane and chloroalkene degradation in an organism or community that the file does not name
Subsystem of metacyc_16_0_correct_with_REVERSE (sthiele/pyasp), a genome-scale metabolic model of an organism or community that the file does not name. It holds 4 reactions.
The model file names no subsystems; reactions are grouped by the subsystem or pathway that their identifiers have in BiGG, VMH, KEGG or MetaCyc, so a group may be only a fragment of its pathway.

reaction | equation | compartment | EC | gene rule | PMID
Dichloromethane chloride-lyase (chloride-hydrolysing) | dichloromethane: CH2Cl2 + H2O: H2O <=> formaldehyde: CH2O + 2 chloride: Cl + 2 H+: H | CCO-CYTOSOL | - | - | -
rxn03794 | dichloroethene: C2H2Cl2 + H+: H <=> vinyl-chloride: C2H3Cl + chloride: Cl | CCO-CYTOSOL | - | - | -
rxn03793 | trans-1,2-DCE: C2H2Cl2 + H+: H <=> vinyl-chloride: C2H3Cl + chloride: Cl | CCO-CYTOSOL | - | - | -
Formaldehyde:formaldehyde oxidoreductase | 2 formaldehyde: CH2O + H2O: H2O <=> methanol: CH4O + formate: CHO2 + H+: H | CCO-CYTOSOL | - | - | -